One subsystem of Path2Models BMID000000142321, a genome-scale metabolic model of Enterobacteriaceae bacterium (strain FGI 57): 17 reactions and 9 genes.
The model assigns no subsystems; reactions are grouped by the KEGG pathway of their KEGG reaction, so a group may be only a fragment of its pathway. Arrows are two-way because the pipeline did not curate directions.

1. Pyridoxamine-5'-phosphate:oxygen oxidoreductase (deaminating), EC 1.4.3.5
   H2O + pyridoxamine 5'-phosphate(1-) + dioxygen ⇌ NH4(+) + pyridoxal 5'-phosphate + hydrogen peroxide  (intracellular)
   Genes: D782_2041

2. Pyridoxamine:oxygen oxidoreductase (deaminating), EC 1.4.3.5
   H2O + dioxygen + pyridoxaminium(1+) ⇌ NH4(+) + hydrogen peroxide + pyridoxal  (intracellular)
   Genes: D782_2041

3. ATP:pyridoxal 5'-phosphotransferase, EC 2.7.1.35
   H(+) + pyridoxal 5'-phosphate + ADP ⇌ ATP + pyridoxal  (intracellular)
   Genes: D782_1231

4. Pyridoxine:oxygen oxidoreductase (deaminating), EC 1.1.3.12, 1.4.3.5
   dioxygen + pyridoxine ⇌ hydrogen peroxide + pyridoxal  (intracellular)
   Genes: D782_2041

5. Pyridoxine:NADP+ 4-oxidoreductase, EC 1.1.1.65
   H(+) + pyridoxal + NADPH ⇌ pyridoxine + NADP(+)  (intracellular)
   Genes: D782_2041

6. ATP:pyridoxine 5'-phosphotransferase, EC 2.7.1.-, 2.7.1.35
   H(+) + pyridoxine 5'-phosphate(2-) + ADP ⇌ ATP + pyridoxine  (intracellular)
   Genes: D782_1231

7. pyridoxine-5'-phosphate phosphohydrolase, EC 3.1.3.74
   H2O + pyridoxine 5'-phosphate(2-) ⇌ pyridoxine + phosphate  (intracellular)
   Genes: D782_1231

8. pyridoxal-5'-phosphate phosphohydrolase, EC 3.1.3.74
   pyridoxal + phosphate ⇌ pyridoxal 5'-phosphate + H2O  (intracellular)
   Genes: D782_1231

9. Pyridoxine 5-phosphate:oxygen oxidoreductase, EC 1.4.3.5
   dioxygen + pyridoxine 5'-phosphate(2-) ⇌ pyridoxal 5'-phosphate + hydrogen peroxide  (intracellular)
   Genes: D782_2041

10. ATP:pyridoxal 5'-phosphotransferase, EC 2.7.1.35
   H(+) + pyridoxamine 5'-phosphate(1-) + ADP ⇌ ATP + pyridoxaminium(1+)  (intracellular)
   Genes: D782_1231

11. pyridoxamine-5'-phosphate phosphohydrolase, EC 3.1.3.74
   H2O + pyridoxamine 5'-phosphate(1-) ⇌ pyridoxaminium(1+) + phosphate  (intracellular)
   Genes: D782_1231

12. pyridoxine 5'-phosphate synthase, EC 2.6.99.2
   H(+) + 2 H2O + pyridoxine 5'-phosphate(2-) + phosphate ⇌ 3-ammonio-2-oxopropyl phosphate(1-) + 1-deoxy-D-xylulose 5-phosphate(2-)  (intracellular)
   Genes: D782_1110

13. O-Phospho-4-hydroxy-L-threonine phospho-lyase (adding water), EC 4.2.3.1
   H2O + 4-(phosphonooxy)-L-threonine ⇌ 4-hydroxy-L-threonine + phosphate  (intracellular)
   Genes: D782_3860

14. NAD-dependent threonine 4-phosphate dehydrogenase, EC 1.1.1.262
   2 H(+) + NADH(2-) + (2S)-2-amino-3-oxo-4-(phosphonatooxy)butanoate ⇌ 4-(phosphonooxy)-L-threonine + NAD(+)  (intracellular)
   Genes: D782_2195 or D782_3816

15. 4-phospho-D-erythronate:NAD+ 2-oxidoreductase, EC 1.1.1.290
   H(+) + NADH(2-) + (R)-3-hydroxy-2-oxo-4-(phosphonatoooxy)butanoate ⇌ 4-O-phosphonato-D-erythronate(3-) + NAD(+)  (intracellular)
   Genes: D782_1343

16. D-erythrose 4-phosphate:NAD+ oxidoreductase, EC 1.2.1.72
   H2O + D-erythrose 4-phosphate(2-) + NAD(+) ⇌ 2 H(+) + NADH(2-) + 4-O-phosphonato-D-erythronate(3-)  (intracellular)
   Genes: D782_0783

17. O-Phospho-4-hydroxy-L-threonine:2-oxoglutarate aminotransferase, EC 2.6.1.52
   2-oxoglutarate + 4-(phosphonooxy)-L-threonine ⇌ (R)-3-hydroxy-2-oxo-4-(phosphonatoooxy)butanoate + L-glutamate  (intracellular)
   Genes: D782_2904

Subsystem: Vitamin B6 metabolism